One subsystem of AGORA2 Escherichia coli O104 H4 str Ec11 9990, a genome-scale metabolic model of Escherichia coli O104 H4 str Ec11 9990, version 2.01: 17 reactions and 23 genes.

- 6-Phospho-D-galactose <=> D-Tagatose 6-phosphate in the cytosol. galactose-6-phosphate isomerase (EC 5.3.1.26), encoded by WP_000151732.1 or AK816_RS20090.
- Galactitol 1-phosphate + NAD+ <=> H+ + NADH + D-Tagatose 6-phosphate in the cytosol. Galactitol-1-phosphate dehydrogenase (EC 1.1.1.251), encoded by (AK816_RS06660 or WP_000844245.1) or (AK816_RS06660 or WP_000844245.1).
- D-Galactonate => 2-Dehydro-3-deoxy-D-galactonate + H2O in the cytosol. galactonate dehydratase (EC 4.2.1.6), encoded by AK816_RS15700 or AK816_RS15700.
- 2-Dehydro-3-deoxy-D-galactonate + ATP => 2-Dehydro-3-deoxy-D-galactonate 6-phosphate + ADP + H+ in the cytosol. 2-dehydro-3-deoxygalactonokinase (EC 2.7.1.58), encoded by AK816_RS15710.
- 2-Dehydro-3-deoxy-D-galactonate 6-phosphate <=> Glyceraldehyde 3-phosphate + Pyruvate in the cytosol. 2-dehydro-3-deoxy-6-phosphogalactonate aldolase (EC 4.1.2.21), encoded by AK816_RS15705 or AK816_RS12145.
- D-Tagatose 1,6-biphosphate <=> Dihydroxyacetone phosphate + Glyceraldehyde 3-phosphate in the cytosol. Tagatose-bisphosphate aldolase (EC 4.1.2.40), encoded by AK816_RS12555.
- Galactitol 1-phosphate + NAD+ <=> L-Tagatose 6-phosphate + NADH in the cytosol. galactitol-1-phosphate:NAD+ oxidoreductase, encoded by AK816_RS06660 or WP_000844245.1.
- 3-Ketolactose + H2O <=> 3-Keto-beta-D-galactose + beta D-glucose in the cytosol. 3-Ketolactose galactohydrolase, encoded by AK816_RS21655.
- H2O + Lactose => D-Galactose + D-glucose in the cytosol. b-galactosidase (EC 3.2.1.23), encoded by AK816_RS21655 or AK816_RS21655.
- D-Galactose + H+ + NADH <=> galactitol + NAD+ in the cytosol. D-Galactose:NAD+ 1-oxidoreductase, encoded by WP_001058807.1.
- D-Galactose + H+ + NADPH <=> galactitol + NADP+ in the cytosol. D-Galactose:NADP+ 1-Oxidoreductase (EC 1.1.1.21), encoded by WP_001058807.1.
- ATP + D-Galactose => ADP + D-galactopyranose 1-phosphate + H+ in the cytosol. Galactokinase (EC 2.7.1.6), encoded by WP_000053415.1 or AK816_RS23590.
- D-galactopyranose 1-phosphate + H+ + UTP <=> Diphosphate + UDP-D-galactose(2-) in the cytosol. Galactose-1-Phosphate Uridylyltransferase (EC 2.7.7.10, 2.7.7.64), encoded by WP_000191531.1 or AK816_RS23595.
- UDPglucose <=> UDP-D-galactose(2-) in the cytosol. UDPglucose 4-Epimerase (EC 5.1.3.2), encoded by AK816_RS23600 or WP_001265438.1 or AK816_RS06435.
- D-galactopyranose 1-phosphate + UDPglucose <=> D-Glucose 1-phosphate + UDP-D-galactose(2-) in the cytosol. UDPglucose-Hexose-1-Phosphate Uridylyltransferase (EC 2.7.7.12), no gene assigned.
- D-Glucose 1-phosphate + H+ + UTP <=> Diphosphate + UDPglucose in the cytosol. UTP-Glucose-1-Phosphate Uridylyltransferase (EC 2.7.7.9), encoded by AK816_RS01015 or WP_000718995.1 or AK816_RS06430 or WP_000183060.1.
- 1,4-Lactone + H2O <=> 4-Hydroxyacid + H+ in the cytosol. 1,4-Lactone hydroxyacylhydrolase, encoded by WP_000635545.1.

Genes: AK816_RS15710, AK816_RS15705, AK816_RS12145, WP_001058807.1, WP_000151732.1, AK816_RS20090, AK816_RS15700, WP_000053415.1, AK816_RS23590, WP_000191531.1, AK816_RS23595, AK816_RS01015, WP_000718995.1, AK816_RS06430, WP_000183060.1, AK816_RS06660, WP_000844245.1, AK816_RS21655, WP_000635545.1, AK816_RS12555, AK816_RS23600, WP_001265438.1, AK816_RS06435

Subsystem: Galactose metabolism